Organism: Shigella dysenteriae Sd197
Category: Metabolite Pathway / Metabolic
Propagated by homology from SMP0002110

## Summary
Sedoheptulose bisphospate bypass pathway demonstrates a series of reaction that form D-Erythrose 4-phosphate for pentose phosphate pathway and glycerone phosphate for glycolysis and pyruvate dehydrogenase pathway. D-Sedoheptulose 7-phosphate is obtained from pentose phosphate pathway, which later converted to sedoheptulose 1,7-bisphosphate via 6-phosphofructokinase-1. Fructose-bisphosphate aldolase class 2 catalyzes sedoheptulose 1,7-bisphosphate to form D-Erythrose 4-phosphate and pyruvate dehydrogenase.

Pathway: Sedoheptulose Bisphosphate Bypass (SMP0486437)